One subsystem of Path2Models BMID000000140254, a genome-scale metabolic model of Halobacterium salinarum (strain ATCC 700922 / JCM 11081 / NRC-1): 2 reactions and 2 genes.
The model assigns no subsystems; reactions are grouped by the KEGG pathway of their KEGG reaction, so a group may be only a fragment of its pathway. Arrows are two-way because the pipeline did not curate directions.

1. 6-phospho-D-gluconate:NADP+ 2-oxidoreductase (decarboxylating), EC 1.1.1.-, 1.1.1.44
   CO(2) + D-ribulose 5-phosphate(2-) + NADPH <=> 6-phosphonatooxy-D-gluconate + NADP(+)  (intracellular)
   Genes: VNG_RS09985 [VNG2553G]

2. Isocitrate:NADP+ oxidoreductase (decarboxylating), EC 1.1.1.42
   CO(2) + 2-oxoglutarate + NADPH <=> NADP(+) + isocitrate(3-)  (intracellular)
   Genes: icd [VNG1873G]

Genes: VNG_RS09985, icd

Subsystem: Glutathione metabolism